One subsystem of Path2Models BMID000000140515, a genome-scale metabolic model of Clostridium perfringens (strain ATCC 13124 / NCTC 8237 / Type A): 1 reaction and 1 gene.
The model assigns no subsystems; reactions are grouped by the KEGG pathway of their KEGG reaction, so a group may be only a fragment of its pathway. Arrows are two-way because the pipeline did not curate directions.

- (S)-lactate + acetyl-CoA(4-) ⇌ lactoyl-CoA(4-) + acetate in the intracellular. R05508 (EC 2.8.3.1), encoded by CPF_0091.

Subsystem: Styrene degradation